One subsystem of SRR9220731.asm1 (Gibbons-Lab/2021_microbiome_course_data), a genome-scale metabolic model of an organism or community that the file does not name: 13 reactions and 8 genes.
The model file names no subsystems; reactions are grouped by the subsystem or pathway that their identifiers have in BiGG, VMH, KEGG or MetaCyc, so a group may be only a fragment of its pathway.

- Butanol + NADP+ => Butanal + H+ + NADPH in the cytosol. Alcohol dehydrogenase (butanol) NADP depnedent (EC 1.1.1.-, 1.1.1.1, 1.1.1.188, 1.1.1.2, 1.1.1.21), encoded by k141_23_37.
- Butanal + H+ + NADH <=> 1-Butanol + NAD+ in the cytosol. Butanol synthase (EC 1.1.1.-), encoded by k141_23_37.
- Butanal + H+ + NADPH => 1-Butanol + NADP+ in the cytosol. Butanol synthase (NADPH) (EC 1.1.1.-, 1.1.1.1, 1.1.1.188, 1.1.1.2, 1.1.1.21), encoded by k141_23_131 or k141_23_37.
- (R)-3-Hydroxybutanoate + NAD+ <=> Acetoacetate + H+ + NADH in the cytosol. 3-HYDROXYBUTYRATE-DEHYDROGENASE-RXN (EC 1.1.1.30), encoded by k141_8_12.
- Butanoyl-CoA + H+ + NADPH => Butanal + CoA + NADP+ in the cytosol. BNOCA, encoded by k141_23_37.
- Butanoyl-CoA + H+ + NADH => Butanal + CoA + NAD+ in the cytosol. Butyryl-coA reductase (NADH) (EC 1.2.1.10, 1.2.1.57, 1.2.1.87), encoded by k141_23_37.
- R R 2 3 Butanediol + NAD+ <=> R Acetoin + H+ + NADH in the cytosol. R R  butanediol dehydrogenase (EC 1.1.1.4), encoded by k141_54_2.
- ATP + Butyrate (n-C4:0) <=> ADP + Butanoyl phosphate in the cytosol. Butyrate kinase (EC 2.7.2.7), no gene assigned.
- Butanoyl-CoA + Phosphate <=> Butanoyl phosphate + CoA in the cytosol. Phosphate butyryltransferase (EC 2.3.1.19), encoded by k141_31_26.
- Acetoacetyl-CoA + H+ + NADPH <=> (S)-3-Hydroxybutanoyl-CoA + NADP+ in the cytosol. 3-Hydroxybutanoyl-CoA:NADP+ oxidoreductase (EC 1.1.1.157, 1.1.1.35), encoded by k141_44_72.
- CO2 + H2O <=> H+ + Bicarbonate in the cytosol. HCO3 equilibration reaction (EC 4.2.1.1), encoded by k141_49_33 (can also be spontaneous).
- Hydroxymethylglutaryl CoA => Acetoacetate + Acetyl-CoA in the cytosol. HMGL_2, encoded by k141_44_72.
- Acetaldehyde + Acetyl-CoA + H+ + NADH <=> S-acetoin + CoA + NAD+ in the cytosol. AAAN, encoded by k141_64_81.

Subsystem: Butanoate metabolism